One subsystem of KBase model GCF_000981525.1, a genome-scale metabolic model of Pseudolactococcus piscium MKFS47: 9 reactions and 5 genes.
The model file names no subsystems; reactions are grouped by the subsystem or pathway that their identifiers have in BiGG, VMH, KEGG or MetaCyc, so a group may be only a fragment of its pathway.

1. D-ribulose 5-phosphate formate-lyase (L-3,4-dihydroxybutan-2-one 4-phosphate-forming), EC 4.1.99.12
   D-Ribulose5-phosphate => Formate + H+ + 3-4-dihydroxy-2-butanone4-phosphate  (cytosol)
   Genes: LACPI_RS07025

2. 5-amino-6-(D-ribitylamino)uracil butanedionetransferase, EC 2.5.1.78
   4--1-D-Ribitylamino-5-aminouracil + 3-4-dihydroxy-2-butanone4-phosphate <=> 2 H2O + Phosphate + H+ + 6-7-Dimethyl-8--1-D-ribityllumazine  (cytosol)
   Genes: LACPI_RS07020

3. 6,7-Dimethyl-8-(1-D-ribityl)lumazine:6,7-dimethyl-8-(1-D-ribityl)lumazine 2,3-butanediyltransferase, EC 2.5.1.9
   H+ + 2 6-7-Dimethyl-8--1-D-ribityllumazine => Riboflavin + 4--1-D-Ribitylamino-5-aminouracil  (cytosol)
   Genes: LACPI_RS07030

4. ATP:riboflavin 5'-phosphotransferase, EC 2.7.1.26
   ATP + Riboflavin <=> ADP + FMN + H+  (cytosol)
   Genes: LACPI_RS06790

5. ATP:FMN adenylyltransferase, EC 2.7.7.2
   ATP + FMN => PPi + FAD  (cytosol)
   Genes: LACPI_RS06790

6. GTP 7,8-8,9-dihydrolase (diphosphate-forming), EC 3.5.4.25
   3 H2O + GTP => PPi + Formate + 3 H+ + 2,5-Diamino-6-(5'-phosphoribosylamino)-4-pyrimidineone  (cytosol)
   Genes: LACPI_RS07025

7. 2,5-Diamino-6-hydroxy-4-(5-phosphoribosylamino)-pyrimidine 2-aminohydrolase, EC 3.5.4.26
   H2O + H+ + 2,5-Diamino-6-(5'-phosphoribosylamino)-4-pyrimidineone => NH3 + 5-Amino-6--5-phosphoribosylaminouracil  (cytosol)
   Genes: LACPI_RS07035

8. 5-amino-6-(5-phosphoribitylamino)uracil:NADP+ 1'-oxidoreductase, EC 1.1.1.193
   NADP + 5-Amino-6--5-phosphoribitylaminouracil <=> NADPH + H+ + 5-Amino-6--5-phosphoribosylaminouracil  (cytosol)
   Genes: LACPI_RS07035

9. pyrimidine phosphatase, EC 3.1.3.-, 3.1.3.104
   H2O + 5-Amino-6--5-phosphoribitylaminouracil => Phosphate + 4--1-D-Ribitylamino-5-aminouracil  (cytosol)

Genes: LACPI_RS07025, LACPI_RS06790, LACPI_RS07020, LACPI_RS07030, LACPI_RS07035

Subsystem: Riboflavin metabolism